Histidine metabolism in Lactobacillus hominis DSM 23910 = CRBIP 24.179
Subsystem of Lactobacillus hominis DSM 23910 = CRBIP 24.179 (Tjmoutinho/Lactobacillus), a genome-scale metabolic model of Lactobacillus hominis DSM 23910 = CRBIP 24.179. It holds 4 reactions and 4 genes.
The model file names no subsystems; reactions are grouped by the subsystem or pathway that their identifiers have in BiGG, VMH, KEGG or MetaCyc, so a group may be only a fragment of its pathway.

- H2O + Anserine ⇌ beta-Alanine + 1-Methylhistidine in the cytosol. beta-Alanyl-N(pai)-methyl-L-histidine hydrolase (EC 3.4.13.20, 3.4.13.5), encoded by 1423758_._3_._peg_._1475.
- H2O + N-Formyl-L-aspartate ⇌ L-Aspartate + Formate in the cytosol. N-Formyl-L-aspartate amidohydrolase (EC 3.5.1.15, 3.5.1.8), encoded by 1423758_._3_._peg_._1728.
- H+ + L-Histidine ⇌ CO2 + Histamine in the cytosol. L-histidine carboxy-lyase (histamine-forming) (EC 4.1.1.22, 4.1.1.28), encoded by 1423758_._3_._peg_._952.
- L-Glutamate + 5-Formiminotetrahydrofolate ⇌ Tetrahydrofolate + N-Formimino-L-glutamate in the cytosol. 5-Formiminotetrahydrofolate:L-glutamate N-formiminotransferase (EC 2.1.2.5), encoded by 1423758_._3_._peg_._870.